KBase model GCF_000092925.1: Butanoate metabolism
Organism: Ancylobacter novellus DSM 506
3 reactions and 8 genes.
The model file names no subsystems; reactions are grouped by the subsystem or pathway that their identifiers have in BiGG, VMH, KEGG or MetaCyc, so a group may be only a fragment of its pathway.

- NAD + D-Malate => NADH + CO2 + Pyruvate in the cytosol. (R)-Malate:NAD+ oxidoreductase (decarboxylating) (EC 1.1.1.83), encoded by SNOV_RS08015 and SNOV_RS07995. KEGG R00215.
- ATP + CoA + Acetoacetate => PPi + AMP + H+ + Acetoacetyl-CoA in the cytosol. Acetoacetate:CoA ligase (AMP-forming) (EC 6.2.1.16), encoded by SNOV_RS03025 or (SNOV_RS07890 and SNOV_RS02445 and SNOV_RS02395 and SNOV_RS22230). KEGG R01357.
- Phosphate + Butyryl-CoA <=> CoA + Butanoylphosphate in the cytosol. butanoyl-CoA:phosphate butanoyltransferase (EC 2.3.1.19), encoded by SNOV_RS20960. KEGG R01174.